Tyrosine, Tryptophan, and Phenylalanine Metabolism in Streptococcus dysgalactiae subsp equisimilis AC 2713
Subsystem of EMBL GEMs Streptococcus dysgalactiae subsp equisimilis AC 2713, a genome-scale metabolic model of Streptococcus dysgalactiae subsp equisimilis AC 2713. It holds 15 reactions and 10 genes.
The model file names no subsystems; reactions are grouped by the subsystem or pathway that their identifiers have in BiGG, VMH, KEGG or MetaCyc, so a group may be only a fragment of its pathway.

- D-Erythrose 4-phosphate + H2O + Phosphoenolpyruvate => 2-Dehydro-3-deoxy-D-arabino-heptonate 7-phosphate + Phosphate in the cytosol. 3-deoxy-D-arabino-heptulosonate 7-phosphate synthetase (EC 2.5.1.54), encoded by WP_014612480.1.
- 2-Dehydro-3-deoxy-D-arabino-heptonate 7-phosphate => 3-Dehydroquinate + Phosphate in the cytosol. 3-dehydroquinate synthase (EC 4.2.3.4), encoded by I6H74_RS08220 or aroB.
- 3-Dehydroquinate => 3-Dehydroshikimate + H2O in the cytosol. 3-dehydroquinate dehydratase, irreversible (EC 4.2.1.10), encoded by aroD.
- 3-Dehydroshikimate + H+ + Nicotinamide adenine dinucleotide phosphate - reduced <=> Nicotinamide adenine dinucleotide phosphate + Shikimate in the cytosol. Shikimate dehydrogenase (EC 1.1.1.282), encoded by WP_015057949.1.
- ATP + Shikimate => ADP + H+ + Shikimate 5-phosphate in the cytosol. Shikimate kinase (EC 2.7.1.71), encoded by I6H74_RS08220.
- Phosphoenolpyruvate + Shikimate 5-phosphate <=> 5-O-(1-Carboxyvinyl)-3-phosphoshikimate + Phosphate in the cytosol. 3-phosphoshikimate 1-carboxyvinyltransferase (EC 2.5.1.19), encoded by WP_012767187.1.
- 5-O-(1-Carboxyvinyl)-3-phosphoshikimate => Chorismate + Phosphate in the cytosol. Chorismate synthase (EC 4.2.3.5), encoded by WP_003057715.1.
- Chorismate => Prephenate in the cytosol. Chorismate mutase (EC 5.4.99.5), encoded by I6H74_RS04995 or WP_014612480.1.
- Nicotinamide adenine dinucleotide + Prephenate => 3-(4-Hydroxyphenyl)pyruvate + CO2 + Nicotinamide adenine dinucleotide - reduced in the cytosol. Prephenate dehydrogenase (EC 1.3.1.12), no gene assigned.
- 2-Oxoglutarate + L-Tyrosine <=> 3-(4-Hydroxyphenyl)pyruvate + L-Glutamate in the cytosol. Tyrosine transaminase (EC 2.6.1.1, 2.6.1.5, 2.6.1.57), encoded by WP_015057479.1.
- 2-Oxoglutarate + L-Phenylalanine <=> L-Glutamate + Phenylpyruvate in the cytosol. Phenylalanine transaminase (EC 2.6.1.9), encoded by WP_003055232.1 or WP_015057479.1.
- Coenzyme A + Phenylpyruvate + Ferredoxin (oxidized form 4:2) <=> CO2 + H+ + Phenylacetyl-CoA + Ferredoxin (reduced form 4:2) in the cytosol. Indolepyruvate ferredoxin oxidoreductase (phenylpyvurate), no gene assigned.
- H+ + Prephenate => CO2 + H2O + Phenylpyruvate in the cytosol. Prephenate dehydratase (EC 4.2.1.91), encoded by I6H74_RS04995.
- H+ + Indolepyruvate <=> CO2 + Indole 3 acetaldehyde in the cytosol. Indole 3 pyruvate decarboxylase (EC 4.1.1.74), no gene assigned.
- H2O + L-Tryptophan <=> Indole + Ammonium + Pyruvate in the cytosol. Tryptophanase (L-tryptophan) (EC 4.1.99.1), no gene assigned.

Genes: I6H74_RS04995, WP_014612480.1, WP_003057715.1, I6H74_RS08220, aroB, aroD, WP_003055232.1, WP_015057479.1, WP_012767187.1, WP_015057949.1